PEPTIDOGLYCANSYN-PWY2 in an organism or community that the file does not name
Subsystem of filtered-Reactions.tbl (DriesClose/Validation-PaRMMoSaHN), a genome-scale metabolic model of an organism or community that the file does not name. It holds 12 reactions and 9 genes.

1. glutamate racemase, EC 5.1.1.3
   L-Glutamate ⇌ D-Glutamate  (cytosol)
   Genes: BPNJPA_02175

2. UDP-N-acetylmuramoyl-L-alanine:D-glutamate ligase(ADP-forming), EC 6.3.2.9
   ATP + D-Glutamate + UDP-N-acetylmuramoyl-L-alanine → H+ + ADP + Phosphate + UDP-N-acetylmuramoyl-L-alanyl-D-glutamate  (cytosol)
   Genes: BPNJPA_05765

3. UDP-N-acetylmuramoyl-L-alanyl-D-glutamate:(L)-meso-2,6-diaminoheptanedioate gamma-ligase (ADP-forming), EC 6.3.2.13
   ATP + meso-2,6-Diaminopimelate + UDP-N-acetylmuramoyl-L-alanyl-D-glutamate → H+ + ADP + Phosphate + UDP-N-acetylmuramoyl-L-alanyl-D-gamma-glutamyl-meso-2-6-diaminopimelate  (cytosol)
   Genes: BPNJPA_04335

4. Phosphoenolpyruvate:UDP-N-acetyl-D-glucosamine 1-carboxyvinyl-transferase, EC 2.5.1.7
   Phosphoenolpyruvate + UDP-N-acetylglucosamine → Phosphate + UDP-N-acetylglucosamine enolpyruvate  (cytosol)
   Genes: BPNJPA_14220

5. UDP-N-acetylmuramate:NADP+ oxidoreductase, EC 1.3.1.98, 1.1.1.158
   H+ + NADH + UDP-N-acetylglucosamine enolpyruvate → NAD + UDP-MurNAc  (cytosol)
   Genes: BPNJPA_01265

6. UDP-N-acetylmuramate:L-alanine ligase (ADP-forming), EC 6.3.2.8
   ATP + L-Alanine + UDP-MurNAc → H+ + ADP + Phosphate + UDP-N-acetylmuramoyl-L-alanine  (cytosol)
   Genes: BPNJPA_01430

7. UDP-N-acetylmuramate:NADP+ oxidoreductase, EC 1.3.1.98, 1.1.1.158
   H+ + NADPH + UDP-N-acetylglucosamine enolpyruvate → NADP + UDP-MurNAc  (cytosol)
   Genes: BPNJPA_01265

8. D-AlanineD-Alanine ligase (ADP-forming), EC 6.3.2.4
   ATP + 2 D-Alanine → H+ + ADP + Phosphate + Ala-Ala  (cytosol)
   Genes: BPNJPA_02245

9. UDPMurAc(oyl-L-Ala-D-gamma-Glu-L-Lys-D-Ala-D-Ala):undecaprenyl-phosphate phospho-N-acetylmuramoyl-pentapeptide-transferase, EC 2.7.8.13
   Undecaprenylphosphate + UDPMurAc(oyl-L-Ala-D-gamma-Glu-L-Lys-D-Ala-D-Ala) ⇌ UMP + MurAc(oyl-L-Ala-D-gamma-Glu-L-Lys-D-Ala-D-Ala)-diphospho- undecaprenol  (cytosol)
   Genes: BPNJPA_05760

10. UDP-N-acetylmuramoyl-L-alanyl-gamma-D-glutamyl-meso-2,6-diaminopimeloyl-D-alanyl-D-alanine:undecaprenyl-phosphate phospho-N-acetylmuramoyl-pentapeptide-transferase, EC 2.7.8.13
   Undecaprenylphosphate + UDP-N-acetylmuramoyl-L-alanyl-D-glutamyl-6-carboxy-L-lysyl-D-alanyl- D-alanine ⇌ UMP + Undecaprenyl-diphospho-N-acetylmuramoyl-L-alanyl-D-glutamyl-meso-2-6-diaminopimeloyl-D-alanyl-D-alanine  (cytosol)
   Genes: BPNJPA_05760

11. UDP-N-acetyl-D-glucosamine:undecaprenyl-diphospho-N-acetylmuramoyl-L-alanyl-gamma-D-glutamyl-meso-2,6-diaminopimeloyl-D-alanyl-D-alanine 4-beta-N-acetylglucosaminlytransferase, EC 2.4.1.227
   UDP-N-acetylglucosamine + Undecaprenyl-diphospho-N-acetylmuramoyl-L-alanyl-D-glutamyl-meso-2-6-diaminopimeloyl-D-alanyl-D-alanine ⇌ UDP + Undecaprenyl-diphospho-N-acetylmuramoyl--N-acetylglucosamine-L-ala-D-glu-meso-2-6-diaminopimeloyl-D-ala-D-ala  (cytosol)
   Genes: BPNJPA_03460

12. UDP-N-acetyl-D-glucosamine:N-acetyl-alpha-D-muramyl(oyl-L-Ala-gamma-D-Glu-L-Lys-D-Ala-D-Ala)-diphosphoundecaprenol 4-beta-N-acetylglucosaminlytransferase, EC 2.4.1.227
   UDP-N-acetylglucosamine + MurAc(oyl-L-Ala-D-gamma-Glu-L-Lys-D-Ala-D-Ala)-diphospho- undecaprenol ⇌ UDP + Undecaprenyl-diphospho-N-acetylmuramoyl-(N-acetylglucosamine)-L-alanyl-gamma-D-glutamyl-L-lysyl-D-alanyl-D-alanine  (cytosol)
   Genes: BPNJPA_03460

Genes: BPNJPA_02175, BPNJPA_14220, BPNJPA_02245, BPNJPA_05765, BPNJPA_04335, BPNJPA_01265, BPNJPA_01430, BPNJPA_03460, BPNJPA_05760